Pathway: Metabolic pathways - Leisingera aquaemixtae (part 8 of 9)
KEGG pathway laqu01100
Organism: Leisingera aquaemixtae (Prokaryotes > Bacteria > Alphaproteobacteria > Leisingera)
Projected from a reference pathway through KEGG orthologs, so not all of it need apply to this organism.

[Further reactions]
  Heme <=> Heme O. Heme + H2O + trans,trans-Farnesyl diphosphate <=> Heme O + Diphosphate (R07411, EC 2.5.1.141). Catalysed by heme o synthase: R2C4_04415.
  Heme O <=> Heme A. Heme O + H2O + 2 Acceptor <=> Heme A + 2 Reduced acceptor (R07412, EC 1.17.99.9). Catalysed by heme a synthase: R2C4_08280.
  Hydroxyproline <=> L-1-Pyrroline-3-hydroxy-5-carboxylate. Hydroxyproline + NAD+ <=> L-1-Pyrroline-3-hydroxy-5-carboxylate + NADH + H+ (R03291, EC 1.5.1.2). Catalysed by pyrroline-5-carboxylate reductase: R2C4_12405, R2C4_16740.
  Hydroxyproline <=> L-1-Pyrroline-3-hydroxy-5-carboxylate. Hydroxyproline + NADP+ <=> L-1-Pyrroline-3-hydroxy-5-carboxylate + NADPH + H+ (R03293, EC 1.5.1.2). Catalysed by pyrroline-5-carboxylate reductase: R2C4_12405, R2C4_16740.
  L-Proline <=> D-Proline (R01255, EC 5.1.1.4). Catalysed by proline racemase: R2C4_05270.
  alpha-D-Ribose 1-phosphate <=> D-Ribose 5-phosphate (R01057, EC 5.4.2.2, 5.4.2.7). Catalysed by phosphopentomutase: R2C4_10585; phosphomannomutase / phosphoglucomutase: R2C4_12235.
  UMP <=> UTP. UTP + H2O <=> UMP + Diphosphate (R00662, EC 3.6.1.9, 3.6.1.-). Catalysed by nucleoside triphosphate diphosphatase: mazG; nucleoside triphosphate pyrophosphatase: maf.
  UMP <=> Uridine. UMP + H2O <=> Uridine + Orthophosphate (R00963, EC 3.1.3.5). Catalysed by 5'/3'-nucleotidase: surE; 5'-nucleotidase / UDP-sugar diphosphatase: R2C4_10465.
  UMP <=> Uracil. UMP + Diphosphate <=> Uracil + 5-Phospho-alpha-D-ribose 1-diphosphate (R00966, EC 2.4.2.9). Catalysed by uracil phosphoribosyltransferase: R2C4_10580.
  Thiamin diphosphate <=> Thiamin monophosphate. Thiamin diphosphate + H2O <=> Thiamin monophosphate + Orthophosphate (R00615, EC 3.6.1.-). Catalysed by ribosome biogenesis GTPase / thiamine phosphate phosphatase: rsgA.
  Thiamin diphosphate <=> Thiamin triphosphate. Thiamin diphosphate + ADP <=> Thiamin triphosphate + AMP (R11319, EC 2.7.4.3). Catalysed by adenylate kinase: R2C4_10015, R2C4_15900.
  Inositol 1-phosphate <=> myo-Inositol. Inositol 1-phosphate + H2O <=> myo-Inositol + Orthophosphate (R01185, EC 3.1.3.25). Catalysed by myo-inositol-1(or 4)-monophosphatase: R2C4_10740, R2C4_18895.
  4-Hydroxybenzoate <=> 3,4-Dihydroxybenzoate. 4-Hydroxybenzoate + Oxygen + NADPH + H+ <=> 3,4-Dihydroxybenzoate + NADP+ + H2O (R01298, EC 1.14.13.2). Catalysed by p-hydroxybenzoate 3-monooxygenase: pobA (R2C4_14110).
  2-Polyprenyl-6-methoxyphenol <=> 2-Polyprenyl-6-methoxy-1,4-benzoquinone. 2-Polyprenyl-6-methoxyphenol + Oxygen <=> 2-Polyprenyl-6-methoxy-1,4-benzoquinone + H2O (R08773, EC 1.14.13.-). Catalysed by 2-octaprenyl-6-methoxyphenol hydroxylase: R2C4_04595, R2C4_19005.
  2-Polyprenyl-6-methoxy-1,4-benzoquinone <=> 2-Polyprenyl-3-methyl-6-methoxy-1,4-benzoquinone. 2-Polyprenyl-6-methoxy-1,4-benzoquinone + S-Adenosyl-L-methionine <=> 2-Polyprenyl-3-methyl-6-methoxy-1,4-benzoquinone + S-Adenosyl-L-homocysteine (R08774). Catalysed by demethylmenaquinone methyltransferase / 2-methoxy-6-polyprenyl-1,4-benzoquinol methylase: ubiE.
  meso-2,6-Diaminoheptanedioate <=> UDP-N-acetylmuramoyl-L-alanyl-gamma-D-glutamyl-meso-2,6-diaminopimelate. ATP + UDP-N-acetylmuramoyl-L-alanyl-D-glutamate + meso-2,6-Diaminoheptanedioate <=> ADP + Orthophosphate + UDP-N-acetylmuramoyl-L-alanyl-gamma-D-glutamyl-meso-2,6-diaminopimelate (R02788, EC 6.3.2.13). Catalysed by UDP-N-acetylmuramoyl-L-alanyl-D-glutamate--2,6-diaminopimelate ligase: R2C4_05795.
  UDP-N-acetylmuramoyl-L-alanyl-gamma-D-glutamyl-meso-2,6-diaminopimelate <=> UDP-N-acetylmuramoyl-L-alanyl-D-glutamyl-6-carboxy-L-lysyl-D-alanyl-D-alanine. ATP + UDP-N-acetylmuramoyl-L-alanyl-gamma-D-glutamyl-meso-2,6-diaminopimelate + D-Alanyl-D-alanine <=> ADP + Orthophosphate + UDP-N-acetylmuramoyl-L-alanyl-D-glutamyl-6-carboxy-L-lysyl-D-alanyl-D-alanine (R04617, EC 6.3.2.10). Catalysed by UDP-N-acetylmuramoyl-tripeptide--D-alanyl-D-alanine ligase: murF (R2C4_05800).
  UDP-N-acetylmuramoyl-L-alanyl-D-glutamyl-6-carboxy-L-lysyl-D-alanyl-D-alanine <=> Undecaprenyl-diphospho-N-acetylmuramoyl-L-alanyl-D-glutamyl-meso-2,6-diaminopimeloyl-D-alanyl-D-alanine. UDP-N-acetylmuramoyl-L-alanyl-D-glutamyl-6-carboxy-L-lysyl-D-alanyl-D-alanine + di-trans,poly-cis-Undecaprenyl phosphate <=> UMP + Undecaprenyl-diphospho-N-acetylmuramoyl-L-alanyl-D-glutamyl-meso-2,6-diaminopimeloyl-D-alanyl-D-alanine (R05630, EC 2.7.8.13). Catalysed by phospho-N-acetylmuramoyl-pentapeptide-transferase: R2C4_05805.
  Undecaprenyl-diphospho-N-acetylmuramoyl-L-alanyl-D-glutamyl-meso-2,6-diaminopimeloyl-D-alanyl-D-alanine <=> Undecaprenyl-diphospho-N-acetylmuramoyl-(N-acetylglucosamine)-L-alanyl-D-glutamyl-meso-2,6-diaminopimeloyl-D-alanyl-D-alanine. Undecaprenyl-diphospho-N-acetylmuramoyl-L-alanyl-D-glutamyl-meso-2,6-diaminopimeloyl-D-alanyl-D-alanine + UDP-N-acetyl-alpha-D-glucosamine <=> Undecaprenyl-diphospho-N-acetylmuramoyl-(N-acetylglucosamine)-L-alanyl-D-glutamyl-meso-2,6-diaminopimeloyl-D-alanyl-D-alanine + UDP (R05032, EC 2.4.1.227). Catalysed by UDP-N-acetylglucosamine--N-acetylmuramyl-(pentapeptide) pyrophosphoryl-undecaprenol N-acetylglucosamine transferase: R2C4_05840.
  UDP-glucose <=> D-Glucose 1-phosphate. UDP-glucose + H2O <=> UMP + D-Glucose 1-phosphate (R00287, EC 3.6.1.9). Catalysed by nucleoside triphosphate diphosphatase: mazG.
  D-Glucuronolactone <=> D-Glucarate. D-Glucuronolactone + NAD+ + 2 H2O <=> D-Glucarate + NADH + H+ (R02957, EC 1.2.1.3). Catalysed by aldehyde dehydrogenase (NAD+): R2C4_00105, R2C4_00210, R2C4_17110, R2C4_17155, R2C4_19180.
  2,5-Dioxopentanoate <=> 2-Oxoglutarate. 2,5-Dioxopentanoate + NAD+ + H2O <=> 2-Oxoglutarate + NADH + H+ (R11768, EC 1.2.1.-). Catalysed by alpha-ketoglutaric semialdehyde dehydrogenase: R2C4_12855.
  L-Gulonate <=> D-Fructuronate. L-Gulonate + NAD+ <=> D-Fructuronate + NADH + H+ (R10848, EC 1.1.1.380). Catalysed by L-gulonate 5-dehydrogenase: R2C4_00640.
  O-Succinyl-L-homoserine <=> L-Homocysteine. O-Succinyl-L-homoserine + Hydrogen sulfide <=> L-Homocysteine + Succinate (R01288, EC 2.5.1.-). Catalysed by O-succinylhomoserine sulfhydrylase: metZ (R2C4_11745).
  Indole-3-acetaldehyde <=> Indole-3-acetate. Indole-3-acetaldehyde + NAD+ + H2O <=> Indole-3-acetate + NADH + H+ (R02678, EC 1.2.1.3). Catalysed by aldehyde dehydrogenase (NAD+): R2C4_00105, R2C4_00210, R2C4_17110, R2C4_17155, R2C4_19180.
  (Indol-3-yl)acetamide <=> Indole-3-acetate. (Indol-3-yl)acetamide + H2O <=> Indole-3-acetate + Ammonia (R03096, EC 3.5.1.4). Catalysed by amidase: R2C4_10620.
  (Indol-3-yl)acetamide <=> 3-Indoleacetonitrile. (Indol-3-yl)acetamide <=> 3-Indoleacetonitrile + H2O (R04020, EC 4.2.1.84). Catalysed by nitrile hydratase subunit alpha: nthA (R2C4_11935); nitrile hydratase subunit beta: nthB (R2C4_11930).
  4-Hydroxybenzoyl-CoA <=> 4-Hydroxybenzoate. 4-Hydroxybenzoyl-CoA + H2O <=> 4-Hydroxybenzoate + CoA (R01301, EC 3.1.2.23). Catalysed by 4-hydroxybenzoyl-CoA thioesterase: R2C4_18630.
  Phenylacetyl-CoA <=> Phenylacetic acid. Phenylacetyl-CoA + H2O <=> Phenylacetic acid + CoA (R09840, EC 3.1.2.-). Catalysed by acyl-CoA thioesterase: paaI (R2C4_02510).
  L-Formylkynurenine <=> Formylanthranilate. L-Formylkynurenine + H2O <=> Formylanthranilate + L-Alanine (R03936, EC 3.7.1.3). Catalysed by kynureninase: kynU.
  Formylanthranilate <=> Anthranilate. Formylanthranilate + H2O <=> Formate + Anthranilate (R00988, EC 3.5.1.9). Catalysed by arylformamidase: R2C4_15415.
  Anthranilate <=> L-Kynurenine. L-Kynurenine + H2O <=> Anthranilate + L-Alanine (R00987, EC 3.7.1.3). Catalysed by kynureninase: kynU.
  3-Hydroxyanthranilate <=> Cinnavalininate. 2 3-Hydroxyanthranilate + 4 Oxygen <=> Cinnavalininate + 2 Superoxide + 2 Hydrogen peroxide + 2 H+ (R02670, EC 1.11.1.21, 1.11.1.6). Catalysed by catalase: R2C4_02425; catalase-peroxidase: katG.
  Nicotinate D-ribonucleotide <=> Nicotinate. Nicotinate D-ribonucleotide + Diphosphate + ADP + Orthophosphate <=> Nicotinate + 5-Phospho-alpha-D-ribose 1-diphosphate + ATP + H2O + H+ (R01724, EC 6.3.4.21). Catalysed by nicotinate phosphoribosyltransferase: pncB (R2C4_19175).
  Nicotinate <=> Nicotinamide. Nicotinamide + H2O <=> Nicotinate + Ammonia (R01268, EC 3.5.1.19). Catalysed by nicotinamidase/pyrazinamidase: pncA (R2C4_19165).
  Nicotinate D-ribonucleotide <=> Deamino-NAD+. Deamino-NAD+ + H2O <=> AMP + Nicotinate D-ribonucleotide (R03004, EC 3.6.1.22, 3.6.1.9). Catalysed by NAD+ diphosphatase: nudC (R2C4_14310); nucleoside triphosphate diphosphatase: mazG.
  Nicotinate D-ribonucleotide <=> Nicotinate D-ribonucleoside. Nicotinate D-ribonucleotide + H2O <=> Nicotinate D-ribonucleoside + Orthophosphate (R03346, EC 3.1.3.5). Catalysed by 5'/3'-nucleotidase: surE; 5'-nucleotidase / UDP-sugar diphosphatase: R2C4_10465.
  Nicotinate D-ribonucleoside <=> Nicotinate. Nicotinate D-ribonucleoside + Orthophosphate <=> Nicotinate + alpha-D-Ribose 1-phosphate + H+ (R02295, EC 2.4.2.1). Catalysed by purine-nucleoside phosphorylase: deoD.
  NAD+ <=> NADP+. ATP + NAD+ <=> ADP + NADP+ (R00104, EC 2.7.1.23). Catalysed by NAD+ kinase: R2C4_10625.
  NAD+ <=> NADP+. NADPH + NAD+ <=> NADP+ + NADH (R00112, EC 1.6.1.1). Catalysed by NAD(P) transhydrogenase: R2C4_19500.
  NAD+ <=> Nicotinamide. NAD+ + Histone N6-acetyl-L-lysine + H2O <=> Nicotinamide + Histone-L-lysine + O-Acetyl-ADP-ribose + H+ (R10633, EC 2.3.1.286). Catalysed by NAD-dependent protein deacetylase/lipoamidase: R2C4_12110.
  NAD+ <=> Nicotinamide. NAD+ + Protein N6-acetyl-L-lysine + H2O <=> Nicotinamide + Protein lysine + O-Acetyl-ADP-ribose + H+ (R10634, EC 2.3.1.286). Catalysed by NAD-dependent protein deacetylase/lipoamidase: R2C4_12110.
  NAD+ <=> NADP+. NADPH + NAD+ + H+ <=> NADP+ + NADH + H+ (R13176, EC 7.1.1.1). Catalysed by proton-translocating NAD(P)+ transhydrogenase subunit alpha: R2C4_00585, R2C4_06065; proton-translocating NAD(P)+ transhydrogenase subunit beta: R2C4_00590, R2C4_06070.
  dGDP <=> dGTP. dGTP + Pyruvate <=> dGDP + Phosphoenolpyruvate (R01858, EC 2.7.1.40). Catalysed by pyruvate kinase: pyk.
  dGDP <=> dGMP. ATP + dGMP <=> ADP + dGDP (R02090, EC 2.7.4.8). Catalysed by guanylate kinase: R2C4_08595.
  dCDP <=> dCMP. ATP + dCMP <=> ADP + dCDP (R01665, EC 2.7.4.25). Catalysed by CMP/dCMP kinase: R2C4_02285.
  4-Methyl-2-oxopentanoate <=> L-Leucine. L-Leucine + H2O + NAD+ <=> 4-Methyl-2-oxopentanoate + Ammonia + NADH + H+ (R01088, EC 1.4.1.9). Catalysed by leucine dehydrogenase: R2C4_06735.
  Links Enzyme N6-(lipoyl)lysine + 4-Methyl-2-oxopentanoate and [Dihydrolipoyllysine-residue (2-methylpropanoyl)transferase] S-(3-methylbutanoyl)dihydrolipoyllysine. 4-Methyl-2-oxopentanoate + Enzyme N6-(lipoyl)lysine <=> [Dihydrolipoyllysine-residue (2-methylpropanoyl)transferase] S-(3-methylbutanoyl)dihydrolipoyllysine + CO2 (R01702, EC 1.2.4.4). Catalysed by 2-oxoisovalerate dehydrogenase E1 component subunit alpha: R2C4_00535, pdhA; 2-oxoisovalerate dehydrogenase E1 component subunit beta: R2C4_00530, R2C4_01710; 2-oxoisovalerate dehydrogenase E1 component: R2C4_18820.
  L-Alanine <=> Pyruvate. L-Alanine + NAD+ + H2O <=> Pyruvate + Ammonia + NADH + H+ (R00396, EC 1.4.1.1). Catalysed by alanine dehydrogenase: ald (R2C4_14415).
  L-Alanine <=> D-Alanine (R00401, EC 5.1.1.1). Catalysed by alanine racemase: alr (R2C4_06510).
  2,3-Dihydroxytoluene <=> 2-Hydroxy-6-keto-2,4-heptadienoate. 2,3-Dihydroxytoluene + Oxygen <=> 2-Hydroxy-6-keto-2,4-heptadienoate (R04089, EC 1.13.11.2). Catalysed by catechol 2,3-dioxygenase: R2C4_13445.
  Formate <=> CO2. Formate + NAD+ <=> H+ + CO2 + NADH (R00519, EC 1.17.1.9). Catalysed by formate dehydrogenase major subunit: R2C4_16755; formate dehydrogenase beta subunit: R2C4_16760.
  4-Guanidinobutanamide <=> 4-Guanidinobutanoate. 4-Guanidinobutanamide + H2O <=> 4-Guanidinobutanoate + Ammonia (R03180, EC 3.5.1.4). Catalysed by amidase: R2C4_10620.
  4-Guanidinobutanoate <=> 4-Aminobutanoate. 4-Guanidinobutanoate + H2O <=> 4-Aminobutanoate + Urea (R01990, EC 3.5.3.7). Catalysed by guanidinobutyrase: speB (R2C4_07270).
  D-Arginine <=> 5-Guanidino-2-oxopentanoate. D-Arginine + 2-Oxo acid <=> 5-Guanidino-2-oxopentanoate + D-Amino acid (R02924, EC 2.6.1.21). Catalysed by D-alanine transaminase: R2C4_14550.
  L-Arginine <=> 5-Guanidino-2-oxopentanoate. L-Arginine + Pyruvate <=> 5-Guanidino-2-oxopentanoate + L-Alanine (R08197, EC 2.6.1.84). Catalysed by arginine:pyruvate transaminase: R2C4_03470.
  L-Arginine <=> Octopine. Octopine + H2O + Acceptor <=> L-Arginine + Pyruvate + Reduced acceptor (R12707). Catalysed by octopine oxidase subunit A: R2C4_00020.
  Indole <=> L-Tryptophan. L-Serine + Indole <=> L-Tryptophan + H2O (R00674, EC 4.2.1.20). Catalysed by tryptophan synthase alpha chain: R2C4_02055; tryptophan synthase beta chain: trpB.
  Pyridoxal phosphate <=> Pyridoxamine phosphate. Pyridoxamine phosphate + H2O + Oxygen <=> Pyridoxal phosphate + Ammonia + Hydrogen peroxide (R00277, EC 1.4.3.5). Catalysed by pyridoxamine 5'-phosphate oxidase: pdxH.
  O-Phospho-L-serine <=> L-Cysteine. O-Phospho-L-serine + Hydrogen sulfide <=> L-Cysteine + Orthophosphate (R07274, EC 2.5.1.47). Catalysed by cysteine synthase: R2C4_07665, R2C4_09390.
  Thiamine <=> Thiamin monophosphate. ATP + Thiamine <=> ADP + Thiamin monophosphate (R02134, EC 2.7.1.89). Catalysed by thiamine kinase: R2C4_17525.
  Thymine <=> Thymidine. Thymidine + Orthophosphate <=> Thymine + 2-Deoxy-D-ribose 1-phosphate (R01570, EC 2.4.2.4). Catalysed by thymidine phosphorylase: R2C4_10590.
  Thymidine <=> dTMP. ATP + Thymidine <=> ADP + dTMP (R01567, EC 2.7.1.21). Catalysed by thymidine kinase: R2C4_12385.
  dTTP <=> dTMP. dTTP + H2O <=> dTMP + Diphosphate (R11323, EC 3.6.1.9, 3.6.1.-). Catalysed by nucleoside triphosphate diphosphatase: mazG; nucleoside triphosphate pyrophosphatase: maf.
  Thymidine <=> dTMP. dTMP + H2O <=> Thymidine + Orthophosphate (R01569, EC 3.1.3.5, 3.1.3.89). Catalysed by 5'/3'-nucleotidase: surE; 5'-nucleotidase: R2C4_18250; 5'-nucleotidase / UDP-sugar diphosphatase: R2C4_10465.
  7,8-Diaminononanoate <=> 8-Amino-7-(carboxyamino)nonanoate. 7,8-Diaminononanoate + CO2 <=> 8-Amino-7-(carboxyamino)nonanoate (R12933, EC 6.3.3.3). Catalysed by dethiobiotin synthetase: bioD.
  Pimeloyl-CoA <=> 6-Carboxyhex-2-enoyl-CoA. Pimeloyl-CoA + NAD+ <=> 6-Carboxyhex-2-enoyl-CoA + NADH + H+ (R05311, EC 1.3.1.62). Catalysed by pimeloyl-CoA dehydrogenase large subunit: R2C4_20240; pimeloyl-CoA dehydrogenase small subunit: R2C4_20245.
  3-Hydroxypimeloyl-CoA <=> 3-Oxopimeloyl-CoA. 3-Hydroxypimeloyl-CoA + NAD+ <=> 3-Oxopimeloyl-CoA + NADH + H+ (R05305, EC 1.1.1.35). Catalysed by 3-hydroxyacyl-CoA dehydrogenase / enoyl-CoA hydratase / 3-hydroxybutyryl-CoA epimerase: R2C4_10540; 3-hydroxyacyl-CoA dehydrogenase: R2C4_13325, R2C4_20230.
  3-Oxopimeloyl-CoA <=> Glutaryl-CoA. 3-Oxopimeloyl-CoA + CoA <=> Glutaryl-CoA + Acetyl-CoA (R05586, EC 2.3.1.16). Catalysed by acetyl-CoA acyltransferase: R2C4_20235.
  Biotin <=> Biotinyl-5'-AMP. ATP + Biotin <=> Diphosphate + Biotinyl-5'-AMP (R01074, EC 6.3.4.15). Catalysed by BirA family transcriptional regulator, biotin operon repressor / biotin---[acetyl-CoA-carboxylase] ligase: R2C4_06320.
  Biotinyl-5'-AMP <=> Holo-[carboxylase]. Biotinyl-5'-AMP + Apo-[carboxylase] <=> AMP + Holo-[carboxylase] (R05145, EC 6.3.4.15). Catalysed by BirA family transcriptional regulator, biotin operon repressor / biotin---[acetyl-CoA-carboxylase] ligase: R2C4_06320.
  (S)-Allantoin <=> (R)(-)-Allantoin (R03925, EC 5.1.99.3). Catalysed by allantoin racemase: R2C4_01865.
  (S)-Ureidoglycine <=> (S)-Ureidoglycolate. (S)-Ureidoglycine + H2O <=> (S)-Ureidoglycolate + Ammonia (R05554, EC 3.5.3.26). Catalysed by (S)-ureidoglycine aminohydrolase: R2C4_20935.
  (S)-Ureidoglycolate <=> Urea. (S)-Ureidoglycolate <=> Glyoxylate + Urea (R00776, EC 4.3.2.3). Catalysed by ureidoglycolate lyase: R2C4_20895.
  HCO3- <=> CO2. HCO3- + H+ <=> CO2 + H2O (R10092, EC 4.2.1.1). Catalysed by carbonic anhydrase: R2C4_19565.
  4a-Hydroxytetrahydrobiopterin <=> Dihydrobiopterin. 4a-Hydroxytetrahydrobiopterin <=> Dihydrobiopterin + H2O (R04734, EC 4.2.1.96). Catalysed by 4a-hydroxytetrahydrobiopterin dehydratase: R2C4_15220.
  Tetrahydrobiopterin <=> 7,8-Dihydrobiopterin. Tetrahydrobiopterin + NADP+ <=> 7,8-Dihydrobiopterin + NADPH + H+ (R11765, EC 1.5.1.3). Catalysed by dihydrofolate reductase: R2C4_10970.
  L-Ornithine <=> L-Proline. L-Ornithine <=> L-Proline + Ammonia (R00671, EC 4.3.1.12). Catalysed by ornithine cyclodeaminase: R2C4_08710.
  (2R)-3-Sulfolactate <=> 3-Sulfopyruvate. (2R)-3-Sulfolactate + NADP+ <=> 3-Sulfopyruvate + NADPH + H+ (R07137, EC 1.1.1.338). Catalysed by (2R)-3-sulfolactate dehydrogenase (NADP+): R2C4_12835.
  Galactosylceramide <=> Sulfatide. Sulfatide + H2O <=> Galactosylceramide + Sulfate (R04856, EC 3.1.6.1). Catalysed by arylsulfatase: R2C4_03170.
  Reduced FMN <=> Dimethylbenzimidazole. Reduced FMN + Oxygen <=> Dimethylbenzimidazole + D-Erythrose 4-phosphate + H2O (R09083, EC 1.13.11.79). Catalysed by 5,6-dimethylbenzimidazole synthase: bluB (R2C4_16585).
  2-Hydroxyhepta-2,4-dienedioate <=> 2,4-Dihydroxyhept-2-enedioate. 2-Hydroxyhepta-2,4-dienedioate + H2O <=> 2,4-Dihydroxyhept-2-enedioate (R06897, EC 4.2.1.-). Catalysed by 2-oxo-hept-3-ene-1,7-dioate hydratase: hpaH (R2C4_19600).
  2-Oxohept-3-enedioate <=> 2,4-Dihydroxyhept-2-enedioate. 2-Oxohept-3-enedioate + H2O <=> 2,4-Dihydroxyhept-2-enedioate (R04132, EC 4.2.1.-). Catalysed by 2-oxo-hept-3-ene-1,7-dioate hydratase: hpaH.
  Methylamine <=> Formaldehyde. Methylamine + H2O + 2 Amicyanin <=> Formaldehyde + Ammonia + 2 Reduced amicyanin + 2 H+ (R00606, EC 1.4.9.1). Catalysed by quinohemoprotein amine dehydrogenase: peaA (R2C4_20365).
  S-(Hydroxymethyl)glutathione <=> S-Formylglutathione. S-(Hydroxymethyl)glutathione + NAD+ <=> S-Formylglutathione + NADH + H+ (R06983, EC 1.1.1.284). Catalysed by S-(hydroxymethyl)glutathione dehydrogenase / alcohol dehydrogenase: R2C4_03700.
  S-Formylglutathione <=> Formate. S-Formylglutathione + H2O <=> Formate + Glutathione (R00527, EC 3.1.2.12). Catalysed by S-formylglutathione hydrolase: fghA (R2C4_19505).
  Methylamine <=> N-Methyl-L-glutamate. Methylamine + L-Glutamate <=> Ammonia + N-Methyl-L-glutamate (R01586, EC 2.1.1.21). Catalysed by methylamine---glutamate N-methyltransferase subunit A: R2C4_19740; methylamine---glutamate N-methyltransferase subunit B: R2C4_19745; methylamine---glutamate N-methyltransferase subunit C: R2C4_19750.
  N-Methyl-L-glutamate <=> Formaldehyde. N-Methyl-L-glutamate + Acceptor + H2O <=> L-Glutamate + Formaldehyde + Reduced acceptor (R00609, EC 1.5.99.5). Catalysed by methylglutamate dehydrogenase subunit A: R2C4_05165, R2C4_19635; methylglutamate dehydrogenase subunit B: R2C4_05170, R2C4_19640; methylglutamate dehydrogenase subunit C: R2C4_05175, R2C4_19645; methylglutamate dehydrogenase subunit D: R2C4_05180, R2C4_19650.
  Trimethylamine N-oxide <=> Dimethylamine. Trimethylamine N-oxide <=> Dimethylamine + Formaldehyde (R02512, EC 4.1.2.32). Catalysed by trimethylamine-oxide aldolase: tdm.
  Trimethylamine <=> Trimethylamine N-oxide. Trimethylamine + NADPH + H+ + Oxygen <=> Trimethylamine N-oxide + NADP+ + H2O (R05623, EC 1.14.13.148). Catalysed by trimethylamine monooxygenase: R2C4_19660.
  Molybdoenzyme molybdenum cofactor <=> Guanylyl molybdenum cofactor. Molybdoenzyme molybdenum cofactor + GTP <=> Guanylyl molybdenum cofactor + Diphosphate (R11581, EC 2.7.7.77). Catalysed by molybdenum cofactor guanylyltransferase: mobA (R2C4_13880).
  Molybdoenzyme molybdenum cofactor <=> Cytidylyl molybdenum cofactor. Molybdoenzyme molybdenum cofactor + CTP <=> Cytidylyl molybdenum cofactor + Diphosphate (R11582, EC 2.7.7.76). Catalysed by molybdenum cofactor cytidylyltransferase: R2C4_06570, R2C4_07695.
  5-Oxoproline <=> L-Glutamate. ATP + 5-Oxoproline + 2 H2O <=> ADP + Orthophosphate + L-Glutamate (R00251, EC 3.5.2.9). Catalysed by 5-oxoprolinase (ATP-hydrolysing) subunit A: R2C4_20650; 5-oxoprolinase (ATP-hydrolysing) subunit C: R2C4_20655.
  Propanoate <=> Propanoyl-CoA. ATP + Propanoate + CoA <=> AMP + Diphosphate + Propanoyl-CoA (R00925, EC 6.2.1.1, 6.2.1.17). Catalysed by acetyl-CoA synthetase: acsA, R2C4_06190, acs; propionyl-CoA synthetase: R2C4_10615.
  Propanoate <=> Propanoyl-CoA. Acetyl-CoA + Propanoate <=> Acetate + Propanoyl-CoA (R00928, EC 2.8.3.1). Catalysed by propionate CoA-transferase: R2C4_03765.
  Propanoate <=> Propanoyl phosphate. ATP + Propanoate <=> ADP + Propanoyl phosphate (R01353, EC 2.7.2.1). Catalysed by acetate kinase: R2C4_15015.
  D-Tagatose 6-phosphate <=> D-Tagatose 1,6-bisphosphate. D-Tagatose 6-phosphate + ATP <=> D-Tagatose 1,6-bisphosphate + ADP (R03236, EC 2.7.1.11). Catalysed by 6-phosphofructokinase 2: R2C4_01600.
  D-Tagatose 6-phosphate <=> D-Tagatose 1,6-bisphosphate. CTP + D-Tagatose 6-phosphate <=> CDP + D-Tagatose 1,6-bisphosphate (R03237, EC 2.7.1.11). Catalysed by 6-phosphofructokinase 2: R2C4_01600.
  D-Tagatose 6-phosphate <=> D-Tagatose 1,6-bisphosphate. UTP + D-Tagatose 6-phosphate <=> UDP + D-Tagatose 1,6-bisphosphate (R03238, EC 2.7.1.11). Catalysed by 6-phosphofructokinase 2: R2C4_01600.
  D-Tagatose 6-phosphate <=> D-Tagatose 1,6-bisphosphate. ITP + D-Tagatose 6-phosphate <=> IDP + D-Tagatose 1,6-bisphosphate (R03239, EC 2.7.1.11). Catalysed by 6-phosphofructokinase 2: R2C4_01600.
  myo-Inositol 4-phosphate <=> myo-Inositol. myo-Inositol 4-phosphate + H2O <=> myo-Inositol + Orthophosphate (R01186, EC 3.1.3.25). Catalysed by myo-inositol-1(or 4)-monophosphatase: R2C4_10740, R2C4_18895.
  Agmatine <=> N-Carbamoylputrescine. Agmatine + H2O <=> N-Carbamoylputrescine + Ammonia (R01416, EC 3.5.3.12). Catalysed by agmatine deiminase: R2C4_16825, R2C4_16830, R2C4_16865.
  N-Carbamoylputrescine <=> Putrescine. N-Carbamoylputrescine + H2O <=> Putrescine + CO2 + Ammonia (R01152, EC 3.5.1.53). Catalysed by N-carbamoylputrescine amidase: aguB (R2C4_16875).
  4-Aminobutyraldehyde <=> 4-Aminobutanoate. 4-Aminobutyraldehyde + NADP+ + H2O <=> 4-Aminobutanoate + NADPH + H+ (R01986, EC 1.2.1.3). Catalysed by aldehyde dehydrogenase (NAD+): R2C4_00105, R2C4_00210, R2C4_17110, R2C4_17155, R2C4_19180.
  4-Aminobutyraldehyde <=> 4-Aminobutanoate. 4-Aminobutyraldehyde + NAD+ + H2O <=> 4-Aminobutanoate + NADH + H+ (R02549, EC 1.2.1.3). Catalysed by aldehyde dehydrogenase (NAD+): R2C4_00105, R2C4_00210, R2C4_17110, R2C4_17155, R2C4_19180.
  Putrescine <=> 4-Aminobutyraldehyde. Putrescine + Pyruvate <=> 4-Aminobutyraldehyde + L-Alanine (R08714, EC 2.6.1.113). Catalysed by putrescine---pyruvate transaminase: R2C4_16880, R2C4_17490.
  5-Hydroxy-N-formylkynurenine <=> 5-Hydroxykynurenine. 5-Hydroxy-N-formylkynurenine + H2O <=> 5-Hydroxykynurenine + Formate (R04911, EC 3.5.1.9). Catalysed by arylformamidase: R2C4_15415.
  3,4-Dihydroxymandelaldehyde <=> 3,4-Dihydroxyphenylethyleneglycol. 3,4-Dihydroxyphenylethyleneglycol + NAD+ <=> 3,4-Dihydroxymandelaldehyde + NADH + H+ (R04880, EC 1.1.1.1). Catalysed by S-(hydroxymethyl)glutathione dehydrogenase / alcohol dehydrogenase: R2C4_03700; alcohol dehydrogenase, propanol-preferring: R2C4_01625.
  Creatine <=> Sarcosine. Creatine + H2O <=> Sarcosine + Urea (R01566, EC 3.5.3.3). Catalysed by creatinase: R2C4_15410.
  Creatinine <=> N-Methylhydantoin. Creatinine + H2O <=> N-Methylhydantoin + Ammonia (R02922, EC 3.5.4.21). Catalysed by cytosine/creatinine deaminase: R2C4_11050.
  L-Glutamate 5-semialdehyde <=> L-Glutamate. L-Glutamate 5-semialdehyde + NAD+ + H2O <=> L-Glutamate + NADH + H+ (R00245, EC 1.2.1.88). Catalysed by RHH-type transcriptional regulator, proline utilization regulon repressor / proline dehydrogenase / delta 1-pyrroline-5-carboxylate dehydrogenase: putA.
  3'-Phosphoadenylyl sulfate <=> Adenylyl sulfate. 3'-Phosphoadenylyl sulfate + H2O <=> Adenylyl sulfate + Orthophosphate (R00508, EC 3.1.3.7). Catalysed by 3'(2'), 5'-bisphosphate nucleotidase: cysQ (R2C4_17795).
  sn-Glycerol 3-phosphate <=> Glycerone phosphate. sn-Glycerol 3-phosphate + NAD+ <=> Glycerone phosphate + NADH + H+ (R00842, EC 1.1.1.94). Catalysed by glycerol-3-phosphate dehydrogenase (NAD(P)+): R2C4_18285.
  sn-Glycerol 3-phosphate <=> Glycerone phosphate. sn-Glycerol 3-phosphate + NADP+ <=> Glycerone phosphate + NADPH + H+ (R00844, EC 1.1.1.94). Catalysed by glycerol-3-phosphate dehydrogenase (NAD(P)+): R2C4_18285.
  sn-Glycerol 3-phosphate <=> Glycerol. ATP + Glycerol <=> ADP + sn-Glycerol 3-phosphate (R00847, EC 2.7.1.30). Catalysed by glycerol kinase: glpK (R2C4_19225).
  sn-Glycerol 3-phosphate <=> Glycerone phosphate. sn-Glycerol 3-phosphate + FAD <=> Glycerone phosphate + FADH2 (R00848, EC 1.1.5.3). Catalysed by glycerol-3-phosphate dehydrogenase: R2C4_04870.
  sn-Glycerol 3-phosphate <=> 1-Acyl-sn-glycerol 3-phosphate. Acyl phosphate + sn-Glycerol 3-phosphate <=> 1-Acyl-sn-glycerol 3-phosphate + Orthophosphate (R12241, EC 2.3.1.275). Catalysed by acyl phosphate:glycerol-3-phosphate acyltransferase: plsY (R2C4_13990).
  CDP-diacylglycerol <=> Phosphatidylglycerophosphate. CDP-diacylglycerol + sn-Glycerol 3-phosphate <=> CMP + Phosphatidylglycerophosphate (R01801, EC 2.7.8.5). Catalysed by CDP-diacylglycerol---glycerol-3-phosphate 3-phosphatidyltransferase: pgsA (R2C4_14060).
  Phosphatidylglycerophosphate <=> Phosphatidylglycerol. Phosphatidylglycerophosphate + H2O <=> Phosphatidylglycerol + Orthophosphate (R02029, EC 3.1.3.27). Catalysed by phosphatidylglycerophosphatase A: R2C4_08085.
  CDP-diacylglycerol + Phosphatidylglycerol <=> Cardiolipin. Phosphatidylglycerol + CDP-diacylglycerol <=> Cardiolipin + CMP (R02030, EC 2.7.8.41). Catalysed by cardiolipin synthase (CMP-forming): pgsA.
  Cardiolipin <=> Phosphatidylglycerol. 2 Phosphatidylglycerol <=> Cardiolipin + Glycerol (R07390, EC 2.7.8.-). Catalysed by cardiolipin synthase A/B: cls (R2C4_08810).
  D-Glucose 6-phosphate <=> D-Glucose. ATP + D-Glucose <=> ADP + D-Glucose 6-phosphate (R00299, EC 2.7.1.2). Catalysed by glucokinase: R2C4_00045.
  D-Glucose 6-phosphate <=> D-Fructose 6-phosphate (R00771, EC 5.3.1.9). Catalysed by glucose-6-phosphate isomerase: R2C4_08325.
  D-Ornithine <=> 5-Amino-2-oxopentanoic acid. D-Ornithine + 2-Oxo acid <=> 5-Amino-2-oxopentanoic acid + D-Amino acid (R02459, EC 2.6.1.21). Catalysed by D-alanine transaminase: R2C4_14550.
  Glutathione <=> Cys-Gly. Glutathione + H2O <=> Cys-Gly + L-Glutamate (R00494, EC 3.4.19.13). Catalysed by gamma-glutamyltranspeptidase / glutathione hydrolase: ggt (R2C4_13160), R2C4_19045.
  Cys-Gly <=> Glycine + L-Cysteine. Cys-Gly + H2O <=> L-Cysteine + Glycine (R00899, EC 3.4.11.1, 3.4.11.2). Catalysed by leucyl aminopeptidase: R2C4_07345, R2C4_19555; aminopeptidase N: pepN (R2C4_05980).
  Glutathione <=> (5-L-Glutamyl)-L-amino acid. Glutathione + L-Amino acid <=> Cys-Gly + (5-L-Glutamyl)-L-amino acid (R01262, EC 2.3.2.2). Catalysed by gamma-glutamyltranspeptidase / glutathione hydrolase: ggt, R2C4_19045.
  Glutathione <=> R-S-Glutathione. RX + Glutathione <=> Halide + R-S-Glutathione (R03522, EC 2.5.1.18). Catalysed by glutathione S-transferase: gstA (R2C4_00155), R2C4_00435, R2C4_02595, R2C4_03320, R2C4_10525, R2C4_11890, R2C4_13215, R2C4_17065, R2C4_18360, R2C4_18935.
  R-S-Glutathione <=> R-S-Cysteinylglycine. R-S-Glutathione + H2O <=> R-S-Cysteinylglycine + L-Glutamate (R03916, EC 2.3.2.2). Catalysed by gamma-glutamyltranspeptidase / glutathione hydrolase: ggt, R2C4_19045.
  R-S-Cysteinylglycine <=> S-Substituted L-cysteine. R-S-Cysteinylglycine + H2O <=> S-Substituted L-cysteine + Glycine (R04951, EC 3.4.11.1, 3.4.11.2). Catalysed by leucyl aminopeptidase: R2C4_07345, R2C4_19555; aminopeptidase N: pepN.
  Glutathione disulfide <=> Glutathione. 2 Glutathione + NADP+ <=> Glutathione disulfide + NADPH + H+ (R00115, EC 1.8.1.7). Catalysed by glutathione reductase (NADPH): gor (R2C4_11845).
  Glutathione <=> 5-Oxoproline + Cys-Gly. Glutathione <=> Cys-Gly + 5-Oxoproline (R11861, EC 4.3.2.7). Catalysed by glutathione-specific gamma-glutamylcyclotransferase: R2C4_12740.
  Glutathione disulfide <=> Glutathione. 2 Glutathione + ROOH <=> Glutathione disulfide + H2O + ROH (R12578, EC 1.11.1.27). Catalysed by glutaredoxin/glutathione-dependent peroxiredoxin: R2C4_15215.
  L-Fuculose 1-phosphate <=> Glycerone phosphate. L-Fuculose 1-phosphate <=> Glycerone phosphate + (S)-Lactaldehyde (R02262, EC 4.1.2.17). Catalysed by L-fuculose-phosphate aldolase: R2C4_08745.
